A KEGG organism pathway
Organism: Helicobacter pylori G27 (Prokaryotes > Bacteria > Campylobacterota > Helicobacter)
Projected from a reference pathway through KEGG orthologs, so not all of it need apply to this organism.

## Reactions
Acetyl-CoA => Acetoacetyl-CoA. 2 Acetyl-CoA <=> CoA + Acetoacetyl-CoA (R00238, EC 2.3.1.9). Catalysed by acetyl-CoA C-acetyltransferase: HPG27_646.
Glycolate + Oxygen <=> Glyoxylate + Hydrogen peroxide (R00475, EC 1.1.3.15). Catalysed by glycolate dehydrogenase FAD-linked subunit: glcD (HPG27_467).
Hydrogen peroxide => Oxygen. 2 Hydrogen peroxide <=> Oxygen + 2 H2O (R00009, EC 1.11.1.6). Catalysed by catalase: HPG27_444, HPG27_829.
Glycine => L-Serine. 5,10-Methylenetetrahydrofolate + Glycine + H2O <=> Tetrahydrofolate + L-Serine (R00945, EC 2.1.2.1). Catalysed by glycine hydroxymethyltransferase: HPG27_169.
Acetyl-CoA + Oxaloacetate <=> Citrate. Citrate + CoA <=> Acetyl-CoA + H2O + Oxaloacetate (R00351, EC 2.3.3.1). Catalysed by citrate synthase: gltA (HPG27_23).
Citrate <=> cis-Aconitate. Citrate <=> cis-Aconitate + H2O (R01325, EC 4.2.1.3). Catalysed by aconitate hydratase 2 / 2-methylisocitrate dehydratase: HPG27_736.
cis-Aconitate <=> Isocitrate. Isocitrate <=> cis-Aconitate + H2O (R01900, EC 4.2.1.3). Catalysed by aconitate hydratase 2 / 2-methylisocitrate dehydratase: HPG27_736.
Glycolate => Glyoxylate. Glycolate + Acceptor <=> Glyoxylate + Reduced acceptor (R00476, EC 1.1.99.14). Catalysed by glycolate dehydrogenase FAD-linked subunit: glcD.
L-Glutamate => L-Glutamine. ATP + L-Glutamate + Ammonia <=> ADP + Orthophosphate + L-Glutamine (R00253, EC 6.3.1.2). Catalysed by glutamine synthetase: glnA (HPG27_471).
Acetate => Acetyl-CoA. ATP + Acetate + CoA <=> AMP + Diphosphate + Acetyl-CoA (R00235, EC 6.2.1.1). Catalysed by acetyl-CoA synthetase: HPG27_383.
4-Hydroxy-2-oxoglutarate <=> Pyruvate + Glyoxylate (R00470, EC 4.1.3.42). Catalysed by 2-dehydro-3-deoxyphosphogluconate aldolase / (4S)-4-hydroxy-2-oxoglutarate aldolase: HPG27_1040.
N-Formylderivatives => Formate. Formamide + H2O <=> Formate + Ammonia (R00524, EC 3.5.1.49). Catalysed by formamidase: HPG27_1182.
N-Formylderivatives => Formate. 10-Formyltetrahydrofolate + H2O <=> Formate + Tetrahydrofolate (R00944, EC 3.5.1.10). Catalysed by formyltetrahydrofolate deformylase: HPG27_1355.

This pathway is Glyoxylate and dicarboxylate metabolism - Helicobacter pylori G27.
KEGG pathway hpg00630
Class: Metabolism > Carbohydrate metabolism
